One subsystem of Lactobacillus algidus DSM 15638 (Tjmoutinho/Lactobacillus), a genome-scale metabolic model of Dellaglioa algida: 10 reactions and 5 genes.
The model file names no subsystems; reactions are grouped by the subsystem or pathway that their identifiers have in BiGG, VMH, KEGG or MetaCyc, so a group may be only a fragment of its pathway.

- ATP + PAN ⇌ ADP + H+ + 4-phosphopantothenate in the cytosol. ATP:pantothenate 4'-phosphotransferase (EC 2.7.1.33), encoded by 1423719_._4_._peg_._1274 or 1423719_._4_._peg_._1274.
- CTP + L-Cysteine + 4-phosphopantothenate → PPi + CMP + 2 H+ + (R)-4'-Phosphopantothenoyl-L-cysteine in the cytosol. (R)-4'-Phosphopantothenate:L-cysteine ligase (EC 6.3.2.5), encoded by 1423719_._4_._peg_._125.
- ATP + N-Pantothenoylcysteine ⇌ ADP + H+ + (R)-4'-Phosphopantothenoyl-L-cysteine in the cytosol. ATP:pantothenate 4'-phosphotransferase (EC 2.7.1.33), encoded by 1423719_._4_._peg_._1274.
- H+ + (R)-4'-Phosphopantothenoyl-L-cysteine → CO2 + Phosphopantetheine in the cytosol. N-[(R)-4'-Phosphopantothenoyl]-L-cysteine carboxy-lyase (EC 4.1.1.36), encoded by 1423719_._4_._peg_._125 and 1423719_._4_._peg_._125.
- ATP + Phosphopantetheine ⇌ PPi + Dephospho-CoA in the cytosol. ATP:pantetheine-4'-phosphate adenylyltransferase (EC 2.7.7.3), encoded by 1423719_._4_._peg_._848.
- ATP + Dephospho-CoA → ADP + CoA + H+ in the cytosol. ATP:dephospho-CoA 3'-phosphotransferase (EC 2.7.1.24), encoded by 1423719_._4_._peg_._50.
- ATP + Pantetheine ⇌ ADP + H+ + Phosphopantetheine in the cytosol. ATP:pantothenate 4'-phosphotransferase (EC 2.7.1.33, 2.7.1.34), encoded by 1423719_._4_._peg_._1274.
- ATP + L-Cysteine + 4-phosphopantothenate → PPi + AMP + 2 H+ + (R)-4'-Phosphopantothenoyl-L-cysteine in the cytosol. (R)-4'-Phosphopantothenate:L-cysteine ligase (EC 6.3.2.5, 6.3.2.51), encoded by 1423719_._4_._peg_._125.
- H2O + 3-Methyl-2-oxobutanoate + 5-10-Methylenetetrahydrofolate ⇌ Tetrahydrofolate + 2-Dehydropantoate in the cytosol. 5,10-Methylenetetrahydrofolate:3-methyl-2-oxobutanoate hydroxymethyltransferase (EC 2.1.2.11), encoded by 1423719_._4_._peg_._196.
- CoA + apo-ACP → Adenosine 3-5-bisphosphate + ACP in the cytosol. CoA:apo-[acyl-carrier-protein] pantetheinephosphotransferase (EC 2.7.8.-, 2.7.8.7), no gene assigned.

Subsystem: Pantothenate and CoA biosynthesis